testTissueModel (opencobra/cobratoolbox): Transport, Peroxisomal
Organism: Homo sapiens
79 reactions and 1 gene.

reaction | equation | compartment | EC | gene rule | PMID
acetoacetate intracellular transport unknown mechanism | Acetoacetate [cytosol] ⇌ Acetoacetate [peroxisome] | several | - | - | -
acetaldehyde peroxisomal diffusion | Acetaldehyde [peroxisome] ⇌ Acetaldehyde [cytosol] | several | - | - | -
intracellular transport (peroxisome) | acyl-dihydroxyacetone phosphate [cytosol] ⇌ acyl-dihydroxyacetone phosphate [peroxisome] | several | - | - | -
ADP transporter, peroxisomal | ADP [cytosol] ⇌ ADP [peroxisome] | several | - | - | -
fatty acid intracellular transport | adrenyl coenzyme A [cytosol] ⇌ adrenyl coenzyme A [peroxisome] | several | - | - | -
alkyl glycerol phosphate transport | 1-alkyldihydroxyacetone phosphate [cytosol] ⇌ 1-alkyldihydroxyacetone phosphate [peroxisome] | several | - | - | -
AKG transporter, peroxisome | 2-Oxoglutarate [cytosol] ⇌ 2-Oxoglutarate [peroxisome] | several | - | - | -
AMP transporter, peroxisome | AMP [cytosol] ⇌ AMP [peroxisome] | several | - | - | -
fatty acid intracellular transport | arachidyl coenzyme A [cytosol] ⇌ arachidyl coenzyme A [peroxisome] | several | - | - | -
fatty acid intracellular transport | C20:4-CoA [cytosol] ⇌ C20:4-CoA [peroxisome] | several | - | - | -
D-aspartate transport, peroxisomal | D-Aspartate [peroxisome] ⇌ D-Aspartate [cytosol] | several | - | - | -
ATP transporter, peroxisomal | ATP [cytosol] ⇌ ATP [peroxisome] | several | - | - | -
fatty acid intracellular transport | cervonyl coenzyme A [cytosol] ⇌ cervonyl coenzyme A [peroxisome] | several | - | - | -
fatty acid intracellular transport | clupanodonyl CoA [cytosol] ⇌ clupanodonyl CoA [peroxisome] | several | - | - | -
CO2 peroxisomal transport | CO2 [cytosol] ⇌ CO2 [peroxisome] | several | - | - | -
coenzyme A transport, peroxisomal | CoA [cytosol] ⇌ CoA [peroxisome] | several | - | - | -
carnitine-propcarnitine carrier, peroxisomal | L-Carnitine [cytosol] + propionyl-carnitine [peroxisome] → L-Carnitine [peroxisome] + propionyl-carnitine [cytosol] | several | - | - | -
carnitine-acetylcarnitine carrier, peroxisomal | O-Acetylcarnitine [peroxisome] + L-Carnitine [cytosol] → O-Acetylcarnitine [cytosol] + L-Carnitine [peroxisome] | several | - | - | -
carnitine transport peroxisome to mitochondria | 4,8 dimethylnonanoyl carnitine [peroxisome] ⇌ 4,8 dimethylnonanoyl carnitine [mitochondrion] | several | - | - | -
fatty acid intracellular transport | docosa-4,7,10,13,16-pentaenoyl coenzyme A [cytosol] ⇌ docosa-4,7,10,13,16-pentaenoyl coenzyme A [peroxisome] | several | - | - | -
bile acid intracellular transport | Chenodeoxyglycocholate [peroxisome] ⇌ Chenodeoxyglycocholate [cytosol] | several | - | - | -
lipid, flip-flop intracellular transport | 3alpha,7alpha-Dihydroxy-5beta-cholestanate [mitochondrion] ⇌ 3alpha,7alpha-Dihydroxy-5beta-cholestanate [peroxisome] | several | - | - | 12840657
ethanol reversible peroxisomal transport | Ethanol [cytosol] ⇌ Ethanol [peroxisome] | several | - | - | -
FADH2 transporter, peroxisomal | FADH2 [cytosol] ⇌ FADH2 [peroxisome] | several | - | - | -
FAD transporter, peroxisomal | FAD [cytosol] ⇌ FAD [peroxisome] | several | - | - | -
formyl coa transport | Formyl-CoA [peroxisome] ⇌ Formyl-CoA [cytosol] | several | - | - | -
lipid, flip-flop intracellular transport | Farnesyl diphosphate [peroxisome] ⇌ Farnesyl diphosphate [cytosol] | several | - | - | 12840657, 14713247, 12121718
lipid, flip-flop intracellular transport | Farnesyl diphosphate [peroxisome] ⇌ Farnesyl diphosphate [endoplasmic reticulum] | several | - | - | 12840657, 14713247, 12121718
bile acid intracellular transport | glycocholate [peroxisome] ⇌ glycocholate [cytosol] | several | - | - | -
bile acid intracellular transport | glycochenodeoxycholate [peroxisome] ⇌ glycochenodeoxycholate [cytosol] | several | - | - | -
glyoxylate transport, peroxisomal | Glyoxylate [cytosol] ⇌ Glyoxylate [peroxisome] | several | - | - | -
glycolate transport into peroxisome | Glycolate [cytosol] → Glycolate [peroxisome] | several | - | - | -
glycine passive transport to peroxisome | Glycine [cytosol] ⇌ Glycine [peroxisome] | several | - | - | -
hydrogen peroxide peroxisomal transport via diffusion | Hydrogen peroxide [cytosol] ⇌ Hydrogen peroxide [peroxisome] | several | - | - | -
H2O transport, peroxisomal | H2O [cytosol] ⇌ H2O [peroxisome] | several | - | - | -
hdd2coa intracellular transport | trans-Hexadec-2-enoyl-CoA [cytosol] ⇌ trans-Hexadec-2-enoyl-CoA [peroxisome] | several | - | - | -
fatty acid intracellular transport | Hexacosanoyl-CoA (n-C26:0CoA) [cytosol] ⇌ Hexacosanoyl-CoA (n-C26:0CoA) [peroxisome] | several | - | - | -
Hydroxymethylglutaryl-CoA reversible peroxisomal transport | Hydroxymethylglutaryl-CoA [cytosol] ⇌ Hydroxymethylglutaryl-CoA [peroxisome] | several | - | - | -
hydroxypyruate transport, peroxisomal | Hydroxypyruvate [cytosol] ⇌ Hydroxypyruvate [peroxisome] | several | - | - | -
hypoxanthine diffusion in peroxisome | Hypoxanthine [cytosol] → Hypoxanthine [peroxisome] | several | - | - | -
H transporter, peroxisome | H+ [cytosol] ⇌ H+ [peroxisome] | several | - | - | -
fatty acid intracellular transport | lignocericyl coenzyme A [cytosol] ⇌ lignocericyl coenzyme A [peroxisome] | several | - | - | -
L-lysine transport, peroxisomal (irreversible) | L-Lysine [cytosol] → L-Lysine [peroxisome] | several | - | - | -
NADH transporter, peroxisome | NADH [cytosol] → NADH [peroxisome] | several | - | - | -
NADPH transporter, peroxisome | NADPH [cytosol] → NADPH [peroxisome] | several | - | - | -
NADP transporter, peroxisome | NADP+ [peroxisome] → NADP+ [cytosol] | several | - | - | -
NAD transporter, peroxisome | NADH [peroxisome] → NADH [cytosol] | several | - | - | -
sodium transport via diffusion (perioxisome) | Sodium [cytosol] ⇌ Sodium [peroxisome] | several | - | - | -
ammonia peroxisomal transport | Ammonium [cytosol] ⇌ Ammonium [peroxisome] | several | - | - | -
fatty acid intracellular transport | nervonyl coenzyme A [cytosol] ⇌ nervonyl coenzyme A [peroxisome] | several | - | - | -
superoxide anion transport via diffusion (peroxisome) | Superoxide anion [cytosol] ⇌ Superoxide anion [peroxisome] | several | - | - | -
O2  transport, peroxisomal | O2 [cytosol] ⇌ O2 [peroxisome] | several | - | - | -
fatty acid intracellular transport | Octanoyl-CoA (n-C8:0CoA) [cytosol] ⇌ Octanoyl-CoA (n-C8:0CoA) [peroxisome] | several | - | - | -
fatty acid intracellular transport | Octadecenoyl-CoA (n-C18:1CoA) [cytosol] ⇌ Octadecenoyl-CoA (n-C18:1CoA) [peroxisome] | several | - | - | -
oxalate transport out of peroxisome | Oxalate [peroxisome] → Oxalate [cytosol] | several | - | - | -
Phosphate transporter, peroxisome | Phosphate [cytosol] ⇌ Phosphate [peroxisome] | several | - | - | -
fatty acid intracellular transport | Palmitoyl-CoA (n-C16:0CoA) [cytosol] ⇌ Palmitoyl-CoA (n-C16:0CoA) [peroxisome] | several | - | - | -
Diphosphate transporter, peroxisome | Diphosphate [cytosol] ⇌ Diphosphate [peroxisome] | several | - | - | -
pristanal peroxisomal transport | Pristanal c [peroxisome] ⇌ Pristanal c [cytosol] | several | - | - | 11591435
pristcoa peroxisomal transport | pristanoyl coa [peroxisome] ⇌ pristanoyl coa [cytosol] | several | - | - | 11591435
prist peroxisomal transport | pristanic acid [peroxisome] ⇌ pristanic acid [cytosol] | several | - | - | 11591435
fatty acid intracellular transport | R total [cytosol] ⇌ R total [peroxisome] | several | - | - | 15590999
Sarcosine transport (peroxisomal) | Sarcosine [cytosol] → Sarcosine [peroxisome] | several | - | - | -
Sterol carrier protein 2 | phytanyl coa [cytosol] ⇌ phytanyl coa [peroxisome] | several | - | SCP2 | -
Sterol carrier protein 2 | 4,8 dimethylnonanoyl-CoA [cytosol] ⇌ 4,8 dimethylnonanoyl-CoA [peroxisome] | several | - | SCP2 | -
L-serine transport, peroxisomal | L-Serine [cytosol] ⇌ L-Serine [peroxisome] | several | - | - | -
fatty acid intracellular transport | Stearoyl-CoA (n-C18:0CoA) [cytosol] ⇌ Stearoyl-CoA (n-C18:0CoA) [peroxisome] | several | - | - | -
succinate transporter, peroxisome | Succinate [cytosol] ⇌ Succinate [peroxisome] | several | - | - | -
bile acid intracellular transport | taurocholic acid [peroxisome] ⇌ taurocholic acid [cytosol] | several | - | - | -
bile acid intracellular transport | taurochenodeoxycholate [peroxisome] ⇌ taurochenodeoxycholate [cytosol] | several | - | - | -
fatty acid intracellular transport | tetracosahexaenoyl coenzyme A [cytosol] ⇌ tetracosahexaenoyl coenzyme A [peroxisome] | several | - | - | -
fatty acid intracellular transport | tetracosapentaenoyl coenzyme A, n-3 [cytosol] ⇌ tetracosapentaenoyl coenzyme A, n-3 [peroxisome] | several | - | - | -
fatty acid intracellular transport | tetracosapentaenoyl coenzyme A, n-6 [cytosol] ⇌ tetracosapentaenoyl coenzyme A, n-6 [peroxisome] | several | - | - | -
fatty acid intracellular transport | tetracosatetraenoyl coenzyme A [cytosol] ⇌ tetracosatetraenoyl coenzyme A [peroxisome] | several | - | - | -
lipid, flip-flop intracellular transport | 3alpha,7alpha,12alpha-Trihydroxy-5beta-cholestanoate [mitochondrion] ⇌ 3alpha,7alpha,12alpha-Trihydroxy-5beta-cholestanoate [peroxisome] | several | - | - | 12840657
2,3,4,5-Tetrahydropyridine-2-carboxylate transport, peroxisomal | 2,3,4,5-Tetrahydropyridine-2-carboxylate [cytosol] ⇌ 2,3,4,5-Tetrahydropyridine-2-carboxylate [peroxisome] | several | - | - | -
fatty acid intracellular transport | timnodonyl coenzyme A [cytosol] ⇌ timnodonyl coenzyme A [peroxisome] | several | - | - | -
urate export from peroxisome | Urate [peroxisome] → Urate [cytosol] | several | - | - | -
xanthine diffusion in peroxisome | Xanthine [cytosol] → Xanthine [peroxisome] | several | - | - | -